AGORA2 Cutibacterium acnes HL030PA1: Pyruvate metabolism
Organism: Cutibacterium acnes HL030PA1
21 reactions and 26 genes.

reaction | equation | compartment | EC | gene rule | PMID
aldehyde dehydrogenase (aminoacetaldehyde, nad[c]) | Aminoacetaldehyde + H2O + NAD+ <-> Glycine + 2 H+ + NADH | cytosol | 1.2.1.3 | WP_002516030.1 | -
(R)-Acetoin racemase | (R)-Acetoin <-> (S)-Acetoin | cytosol | - | WP_002531363.1 or HMPREF9601_RS01635 | -
2-Oxogluterate synthase | CO2 + NADH + Succinyl-CoA -> 2-Oxoglutarate + CoA + NAD+ | cytosol | 1.2.4.2, 1.8.1.4, 2.3.1.61 | HMPREF9601_RS01935 or HMPREF9601_RS01935 | -
alcohol dehydrogenase (glycerol) | D-Glyceraldehyde + H+ + NADH <-> Glycerol + NAD+ | cytosol | 1.1.1.1 | HMPREF9601_RS08825 or HMPREF9601_RS05210 or HMPREF9601_RS10470 or WP_002520084.1 or WP_002521768.1 or HMPREF9601_RS01035 | -
Dihydroxyacetone phosphotransferase | glycerone + Phosphoenolpyruvate -> Dihydroxyacetone phosphate + Pyruvate | cytosol | 2.7.1.121 | HMPREF9601_RS10895 or HMPREF9601_RS10895 or HMPREF9601_RS10900 or HMPREF9601_RS0111095 | -
D-Lactate Dehydrogenase | D-lactate + NAD+ <-> H+ + NADH + Pyruvate | cytosol | 1.1.1.28 | HMPREF9601_RS05200 or HMPREF9601_RS05200 | -
pyruvate formate lyase | CoA + Pyruvate -> Acetyl-CoA + Formate | cytosol | 2.3.1.54 | - | -
acetaldehyde dehydrogenase (acetylating) | Acetaldehyde + CoA + NAD+ <-> Acetyl-CoA + H+ + NADH | cytosol | 1.2.1.10 | - | -
Acetyl-CoA:carbon-dioxide ligase (ADP-forming) | Acetyl-CoA + Carboxybiotin-carboxyl-carrier protein -> Holocarboxylase (biotin covalent bound to Lys residue of apoC) + Malonyl-CoA | cytosol | 6.4.1.2 | HMPREF9601_RS03485 and HMPREF9601_RS03485 | -
Pyruvate-flavodoxin oxidoreductase (EC 1.2.7.-) | Acetyl-CoA + CO2 + Reduced ferredoxin <-> CoA + Oxidized ferredoxin + H+ + Pyruvate | cytosol | 1.2.7.1 | HMPREF9601_RS09470 | -
pyruvate oxidase | H2O + Pyruvate + Ubiquinone-8 -> Acetate + CO2 + Ubiquinol-8 | cytosol | 1.2.2.2 | HMPREF9601_RS05805 | -
acetate kinase | Acetate + ATP <-> Acetyl phosphate + ADP | cytosol | 2.7.2.1 | - | -
phosphotransacetylase | Acetyl-CoA + phosphate <-> Acetyl phosphate + CoA | cytosol | 2.3.1.8 | - | -
Pyrophosphate:acetate phosphotransferase | Acetate + Diphosphate -> Acetyl phosphate + phosphate | cytosol | - | HMPREF9601_RS07875 or WP_002530909.1 | -
pyruvate oxidase | H+ + O2 + phosphate + Pyruvate -> Acetyl phosphate + CO2 + Hydrogen peroxide | cytosol | 1.2.3.3 | WP_002516994.1 | -
D-Lactate dehydrogenase irreversible | 2 Ferricytochrome c + D-lactate -> 2 Ferrocytochrome C + 2 H+ + Pyruvate | cytosol | 1.1.2.4, 1.1.2.5 | HMPREF9601_RS05200 | -
S lactate acetaldehyde lyase formate forming | L-lactate -> Acetaldehyde + Formate | cytosol | - | HMPREF9601_RS01715 or HMPREF9601_RS10420 | -
D-lactate dehydrogenase | D-lactate + Ubiquinone-8 -> Pyruvate + Ubiquinol-8 | cytosol | 1.1.2.4 | HMPREF9601_RS05200 | -
L-Lactate dehydrogenase, irreversible | 2 Ferricytochrome c + L-lactate -> 2 Ferrocytochrome C + 2 H+ + Pyruvate | cytosol | - | HMPREF9601_RS00120 or WP_002513835.1 or HMPREF9601_RS08765 or HMPREF9601_RS10875 | -
L-Lactate dehydrogenase (ubiquinone) | L-lactate + Ubiquinone-8 -> Pyruvate + Ubiquinol-8 | cytosol | 1.1.2.3 | HMPREF9601_RS00120 or HMPREF9601_RS08765 or WP_002513835.1 or HMPREF9601_RS10875 | -
L-Lactate dehydrogenase (menaquinone) | L-lactate + Menaquinone 8 -> Menaquinol 8 + Pyruvate | cytosol | 1.1.2.3 | HMPREF9601_RS10875 or HMPREF9601_RS08765 or WP_002513835.1 or HMPREF9601_RS00120 | -